Cardiolipin Biosynthesis CL(8:0/13:0/15:0/18:0) (SMP0668827)

Organism: Rattus norvegicus
Category: Metabolite Pathway / Metabolic
Propagated by homology from SMP0227574

Summary:
Cardiolipin (CL) is an important component of the inner mitochondrial membrane where it constitutes about 20% of the total lipid composition. It is essential for the optimal function of numerous enzymes that are involved in mitochondrial energy metabolism (Wikipedia). Cardiolipin biosynthesis occurs mainly in the mitochondria, but there also exists an alternative synthesis route for CDP-diacylglycerol that takes place in the endoplasmic reticulum. This second route may supplement this pathway. All membrane-localized enzymes are coloured dark green in the image. First, dihydroxyacetone phosphate (or glycerone phosphate) from glycolysis is used by the cytosolic enzyme glycerol-3-phosphate dehydrogenase [NAD(+)] to synthesize sn-glycerol 3-phosphate. Second, the mitochondrial outer membrane enzyme glycerol-3-phosphate acyltransferase esterifies an acyl-group to the sn-1 position of sn-glycerol 3-phosphate to form 1-acyl-sn-glycerol 3-phosphate (lysophosphatidic acid or LPA). Third, the enzyme 1-acyl-sn-glycerol-3-phosphate acyltransferase converts LPA into phosphatidic acid (PA or 1,2-diacyl-sn-glycerol 3-phosphate) by esterifying an acyl-group to the sn-2 position of the glycerol backbone. PA is then transferred to the inner mitochondrial membrane to continue cardiolipin synthesis. Fourth, magnesium-dependent phosphatidate cytidylyltransferase catalyzes the conversion of PA into CDP-diacylglycerol. Fifth, CDP-diacylglycerol--glycerol-3-phosphate 3-phosphatidyltransferase synthesizes phosphatidylglycerophosphate (PGP). Sixth, phosphatidylglycerophosphatase and protein-tyrosine phosphatase dephosphorylates PGP to form phosphatidylglycerol (PG). Last, cardiolipin synthase catalyzes the synthesis of cardiolipin by transferring a phosphatidyl group from a second CDP-diacylglycerol to PG. It requires a divalent metal cation cofactor.

References:
PMID 15057822, PMID 22673903, PMID 15489334, PMID 15632090